246787.511 (emmamglass/ProbioticsAndWomensHealth): Tryptophan metabolism
Organism: Bacteroides cellulosilyticus
6 reactions and 5 genes.
The model file names no subsystems; reactions are grouped by the subsystem or pathway that their identifiers have in BiGG, VMH, KEGG or MetaCyc, so a group may be only a fragment of its pathway.
The model names genes by KEGG entries, such as bcel:BcellWH2_01052. These are probably homologs, not this organism's own genes.

- L-Tryptophan + H2O ⇌ indol + NH3 + Pyruvate in the cytosol. L-Tryptophan Indole-Lyase (Deaminating; Pyruvate-Forming) (EC 4.1.99.1), encoded by bcel:BcellWH2_01052.
- Indole-3-acetamide + H2O → Indoleacetate + NH3 in the cytosol. Indole Acetamide Hydrolase (EC 3.5.1.4), encoded by lagg:B0E33_10030 or vei:Veis_0353.
- N-Formylkynurenine + H2O ⇌ L-Kynurenine + Formate + H+ in the cytosol. Arylformamidase (EC 3.5.1.9), encoded by roo:G5S37_31135.
- 5-Hydroxy-N-formylkynurenine + H2O ⇌ 5-Hydroxykynurenine + Formate + H+ in the cytosol. Aryl-formylamine amidohydrolase (EC 3.5.1.9), encoded by roo:G5S37_31135.
- Formylanthranilate + H2O ⇌ Formate + H+ + Anthranilate in the cytosol. N-Formylanthranilate amidohydrolase (EC 3.5.1.9), encoded by roo:G5S37_31135.
- 2 3-Hydroxyanthranilate + 4 O2 → 2 O2- + Cinnavalininate + 2 H2O2 + 2 H+ in the cytosol. Hydorogen-peroxide:hydrogen-peroxide oxidoreductase (EC 1.11.1.21, 1.11.1.6), encoded by bcel:BcellWH2_03031.